# Cardiolipin Biosynthesis CL(i-13:0/a-17:0/i-15:0/18:2(9Z,11Z))[rac] (PW434242)

Organism: Mus musculus
Category: Metabolic
Propagated by homology from PW374184

## Description
Cardiolipin (CL) is an important component of the inner mitochondrial membrane where it constitutes about 20% of the total lipid composition. It is essential for the optimal function of numerous enzymes that are involved in mitochondrial energy metabolism (Wikipedia). Cardiolipin biosynthesis occurs mainly in the mitochondria, but there also exists an alternative synthesis route for CDP-diacylglycerol that takes place in the endoplasmic reticulum. This second route may supplement this pathway. All membrane-localized enzymes are coloured dark green in the image. First, dihydroxyacetone phosphate (or glycerone phosphate) from glycolysis is used by the cytosolic enzyme glycerol-3-phosphate dehydrogenase [NAD(+)] to synthesize sn-glycerol 3-phosphate. Second, the mitochondrial outer membrane enzyme glycerol-3-phosphate acyltransferase esterifies an acyl-group to the sn-1 position of sn-glycerol 3-phosphate to form 1-acyl-sn-glycerol 3-phosphate (lysophosphatidic acid or LPA). Third, the enzyme 1-acyl-sn-glycerol-3-phosphate acyltransferase converts LPA into phosphatidic acid (PA or 1,2-diacyl-sn-glycerol 3-phosphate) by esterifying an acyl-group to the sn-2 position of the glycerol backbone. PA is then transferred to the inner mitochondrial membrane to continue cardiolipin synthesis. Fourth, magnesium-dependent phosphatidate cytidylyltransferase catalyzes the conversion of PA into CDP-diacylglycerol. Fifth, CDP-diacylglycerol--glycerol-3-phosphate 3-phosphatidyltransferase synthesizes phosphatidylglycerophosphate (PGP). Sixth, phosphatidylglycerophosphatase and protein-tyrosine phosphatase dephosphorylates PGP to form phosphatidylglycerol (PG). Last, cardiolipin synthase catalyzes the synthesis of cardiolipin by transferring a phosphatidyl group from a second CDP-diacylglycerol to PG. It requires a divalent metal cation cofactor.

## Reactions among these elements
1. Dihydroxyacetone phosphate + NADH => Glycerol 3-phosphate + NAD; catalysed by Glycerol-3-phosphate dehydrogenase [NAD(+)], cytoplasmic (Gpd1)
2. Isotridecanoyl-CoA + Glycerol 3-phosphate => Coenzyme A + LysoPA(i-13:0/0:0); catalysed by Glycerol-3-phosphate acyltransferase
3. LysoPA(i-13:0/0:0) + Anteisoheptadecanoyl-CoA => PA(i-13:0/a-17:0) + Coenzyme A; catalysed by 1-Acyl-sn-glycerol-3-phosphate acyltransferase epsilon
4. Cytidine triphosphate + PA(i-13:0/a-17:0) => Pyrophosphate + CDP-DG(i-13:0/a-17:0); catalysed by Phosphatidate cytidylyltransferase 2
5. CDP-DG(i-13:0/a-17:0) + Glycerol 3-phosphate => PGP(i-13:0/a-17:0) + Cytidine monophosphate; catalysed by CDP-diacylglycerol--glycerol-3-phosphate 3-phosphatidyltransferase, mitochondrial

## Proteins
Glycerol-3-phosphate dehydrogenase [NAD(+)], cytoplasmic (Gpd1, P13707); Glycerol-3-phosphate dehydrogenase [NAD(+)], cytoplasmic (Gpd1, Q5DTS5); 1-Acyl-sn-glycerol-3-phosphate acyltransferase epsilon (Agpat5, Q9D1E8); 1-acyl-sn-glycerol-3-phosphate acyltransferase epsilon (Agpat5, Q8CGN6); Phosphatidate cytidylyltransferase 2 (Cds2, Q99L43); Phosphatidate cytidylyltransferase 2 (Cds2, Q6NSU1); CDP-diacylglycerol--glycerol-3-phosphate 3-phosphatidyltransferase, mitochondrial (Pgs1, Q8BHF7); CDP-diacylglycerol--glycerol-3-phosphate 3-phosphatidyltransferase, mitochondrial (Pgs1, Q8R4R7); Phosphatidylglycerophosphatase and protein-tyrosine phosphatase 1 (Ptpmt1, Q66GT5); Phosphatidylglycerophosphatase and protein-tyrosine phosphatase 1 (Ptpmt1, Q9D622); Glycerol-3-phosphate acyltransferase; Cardiolipin synthase

## Genes in the diagram
Gpam, Crls1

## Metabolites
Anteisoheptadecanoyl-CoA; CDP-DG(i-13:0/a-17:0); CDP-DG(i-15:0/18:2(9Z,11Z)); Coenzyme A; Cytidine monophosphate; Cytidine triphosphate; Dihydroxyacetone phosphate; Glycerol 3-phosphate; Hydrogen Ion; Isotridecanoyl-CoA; LysoPA(i-13:0/0:0); NAD; NADH; PA(i-13:0/a-17:0); PG(16:0/16:0); PGP(i-13:0/a-17:0); Phosphate; Pyrophosphate; Water